Path2Models BMID000000140906: Naphthalene degradation
Organism: Corynebacterium diphtheriae (strain CDCE 8392)
2 reactions and 1 gene.
The model assigns no subsystems; reactions are grouped by the KEGG pathway of their KEGG reaction, so a group may be only a fragment of its pathway. Arrows are two-way because the pipeline did not curate directions.

1. 1-hydroxymethylnaphthalene:NAD+ oxidoreductase (MNXR16994_i), EC 1.1.1.1
   H(+) + NADH(2-) + 1-naphthaldehyde ⇌ (1-naphthyl)methanol + NAD(+)  (intracellular)
   Genes: CDCE8392_2008

2. (2-naphthyl)methanol:NAD+ oxidoreductase (MNXR12173_i), EC 1.1.1.1, 1.1.1.90
   H(+) + NADH(2-) + 2-naphthaldehyde ⇌ (2-naphthyl)methanol + NAD(+)  (intracellular)
   Genes: CDCE8392_2008